Generated by homology with MetaCyc database (JunGeng/Microbiota-D3): pyrimidine deoxyribonucleotide phosphorylation
Organism: Coprobacillus cateniformis
4 reactions and 3 genes.

reaction | equation | compartment | EC | gene rule | PMID
thymidylate kinase;dTMP kinase | ATP + dTMP => ADP + dTDP | system | 2.7.4.12, 2.7.4.13, 2.7.4.9 | WP_117769109.1 | -
dTDP kinase | ATP + dTDP => ADP + dTTP | system | 2.7.4.6 | HMPREF0273_RS0113755 [WP_008790798.1] | -
dCMP kinase | ATP + dCMP => ADP + dCDP | system | 2.7.4.25, 2.7.4.14, 2.7.4.13 | WP_117769183.1 | -
dCDP kinase | ATP + dCDP => ADP + dCTP | system | 2.7.4.6 | HMPREF0273_RS0113755 [WP_008790798.1] | -